AGORA2 Staphylococcus aureus M2: Vitamin B6 metabolism
Organism: Staphylococcus aureus M2
3 reactions and 4 genes.

reaction | equation | compartment | EC | gene rule | PMID
4HTHRS: 4-Hydroxy-L-threonine synthase | Water + O-Phospho-4-hydroxy-L-threonine -> 4-Hydroxy-L-threonine + hydrogenphosphate | cytosol | 4.2.3.1 | C679_RS0110355 | -
PERD: Erythronate 4-phosphate (4per) dehydrogenase | 4-Phospho-D-erythronate + Nicotinamide adenine dinucleotide <-> proton + Nicotinamide adenine dinucleotide - reduced + 2-Oxo-3-hydroxy-4-phosphobutanoate | cytosol | 1.1.1.290 | 1233245.3.298_4.peg | -
PLPS: Pyridoxine biosynthesis glutamine amidotransferase | Glyceraldehyde 3-phosphate + L-glutamine + D-ribulose 5-phosphate(2-) -> L-glutamate + 3 Water + proton + hydrogenphosphate + Pyridoxal 5-phosphate | cytosol | 2.4.2.- | C679_RS0109165 or C679_RS0109170 | -